YL27 (AGStecher/OMM12-Resource): hydrogen sulfide biosynthesis II (mammalian)
Organism: an organism or community that the file does not name
8 reactions and 2 genes.

- H2O + Homocysteine → H+ + NH3 + 2-Oxobutyrate + H2S in the cytosol. L-homocysteine hydrogen-sulfide-lyase (deaminating; 2-oxobutanoate-forming) (EC 4.4.1.2), encoded by QQR08309_1.
- H+ + L-Serine + H2S ⇌ H2O + L-Cysteine in the cytosol. L-serine hydro-lyase (adding hydrogen sulfide, L-cysteine-forming) (EC 4.2.1.22, 4.2.1.21), encoded by QQR10102_1.
- H2O + L-Cysteine → Pyruvate + H+ + NH3 + H2S in the cytosol. L-Cysteine hydrogen-sulfide-lyase (deaminating; pyruvate-forming) (EC 4.4.1.1, 4.2.1.15), encoded by QQR08309_1.
- Homocysteine ⇌ H+ + H2S + 2-Aminobut-2-enoate in the cytosol. L-homocysteine hydrogen-sulfide-lyase (EC 4.4.1.2), encoded by QQR08309_1.
- H2O + 2-Aminobut-2-enoate → NH3 + 2-Oxobutyrate in the cytosol. 2-Aminobut-2-enoate aminohydrolase (spontaneous) (EC 4.4.1.2), encoded by QQR08309_1.
- L-Serine + Homocysteine ⇌ H2O + Cystathionine in the cytosol. L-Serine hydro-lyase (adding homocysteine) (EC 4.2.1.22, 4.2.1.21), encoded by QQR10102_1.
- L-Serine + Selenohomocysteine ⇌ H2O + Selenocystathionine in the cytosol. L-Serine hydro-lyase (adding homocysteine) (EC 4.2.1.22, 4.2.1.21), encoded by QQR10102_1.
- L-Serine + Homocysteine ⇌ H2O + (2R)-2-azaniumyl-4-{[(2R)-2-azaniumyl-2-carboxylatoethyl]sulfanyl}butanoate in the cytosol. L-serine hydro-lyase (adding homocysteine; L-cystathionine-forming) (EC 4.2.1.22, 4.2.1.21), encoded by QQR10102_1.

Genes: QQR08309_1, QQR10102_1